One subsystem of 999422.3 (emmamglass/ProbioticsAndWomensHealth), a genome-scale metabolic model of Segatella maculosa OT 289: 5 reactions and 7 genes.
The model file names no subsystems; reactions are grouped by the subsystem or pathway that their identifiers have in BiGG, VMH, KEGG or MetaCyc, so a group may be only a fragment of its pathway.
Identifiers like peo:AS203_10350 are KEGG genes, often of other species, which seem to stand in for this genome's matching genes.

reaction | equation | compartment | EC | gene rule | PMID
Hexokinase | ATP + D-Glucose ⇌ ADP + H+ + D-glucose-6-phosphate | cytosol | 2.7.1.1, 2.7.1.2 | peo:AS203_10350 or poc:NCTC13071_01920 | -
Dttp:Alpha-D-Glucose-1-Phosphate Thymidylyltransferase | Glucose-1-phosphate + TTP ⇌ PPi + dTDPglucose | cytosol | 2.7.7.24 | xyl:ET495_09035 or poc:NCTC13071_01906 | -
Dtdp-Glucose 4,6-Dehydratase | dTDPglucose → dTDP-4-oxo-6-deoxy-D-glucose + H2O | cytosol | 4.2.1.46 | poc:NCTC13071_02192 | -
dTDP-4-dehydro-6-deoxy-D-glucose 3,5-epimerase | dTDP-4-oxo-6-deoxy-D-glucose ⇌ dTDP-4-oxo-L-rhamnose | cytosol | 5.1.3.13 | poc:NCTC13071_01394 | -
Dtdp-4-Dehydrorhamnose Reductase | NADPH + H+ + dTDP-4-oxo-L-rhamnose ⇌ dTDP-rhamnose + NADP | cytosol | 1.1.1.133 | poc:NCTC13071_01917 | -

Genes: poc:NCTC13071_02192, peo:AS203_10350, poc:NCTC13071_01920, poc:NCTC13071_01394, poc:NCTC13071_01917, xyl:ET495_09035, poc:NCTC13071_01906

Subsystem: Streptomycin biosynthesis